1588754.0 (lanl/friendlyNets): Carbon fixation in photosynthetic organisms
Organism: Veillonellaceae bacterium DNF00626
3 reactions and 4 genes.
The model file names no subsystems; reactions are grouped by the subsystem or pathway that their identifiers have in BiGG, VMH, KEGG or MetaCyc, so a group may be only a fragment of its pathway.

- Sedoheptulose 1,7-bisphosphate <=> D-Erythrose4-phosphate + Glycerone-phosphate in the cytosol. Sedoheptulose 1,7-bisphosphate D-glyceraldehyde-3-phosphate-lyase (EC 4.1.2.-, 4.1.2.13), encoded by WP_068719961.1.
- D-fructose-6-phosphate + Glyceraldehyde3-phosphate <=> D-Xylulose5-phosphate + D-Erythrose4-phosphate in the cytosol. D-Fructose 6-phosphate:D-glyceraldehyde-3-phosphate glycolaldehyde transferase (EC 2.2.1.1), encoded by WP_082718035.1 or WP_068721556.1.
- D-Ribulose 1,5-bisphosphate + H2O + CO2 <=> 2 H+ + 2 3-Phosphoglycerate in the cytosol. 3-phospho-D-glycerate carboxy-lyase (dimerizing; D-ribulose-1,5-bisphosphate-forming) (EC 4.1.1.39), encoded by WP_082718014.1.

Genes: WP_068719961.1, WP_082718014.1, WP_082718035.1, WP_068721556.1